Cardiolipin Biosynthesis CL(11:0/12:0/i-16:0/20:0) (SMP0224964)

Organism: Homo sapiens
Category: Metabolite Pathway / Metabolic

Description
Cardiolipin (CL) is an important component of the inner mitochondrial membrane where it constitutes about 20% of the total lipid composition. It is essential for the optimal function of numerous enzymes that are involved in mitochondrial energy metabolism (Wikipedia). Cardiolipin biosynthesis occurs mainly in the mitochondria, but there also exists an alternative synthesis route for CDP-diacylglycerol that takes place in the endoplasmic reticulum. This second route may supplement this pathway. All membrane-localized enzymes are coloured dark green in the image. First, dihydroxyacetone phosphate (or glycerone phosphate) from glycolysis is used by the cytosolic enzyme glycerol-3-phosphate dehydrogenase [NAD(+)] to synthesize sn-glycerol 3-phosphate. Second, the mitochondrial outer membrane enzyme glycerol-3-phosphate acyltransferase esterifies an acyl-group to the sn-1 position of sn-glycerol 3-phosphate to form 1-acyl-sn-glycerol 3-phosphate (lysophosphatidic acid or LPA). Third, the enzyme 1-acyl-sn-glycerol-3-phosphate acyltransferase converts LPA into phosphatidic acid (PA or 1,2-diacyl-sn-glycerol 3-phosphate) by esterifying an acyl-group to the sn-2 position of the glycerol backbone. PA is then transferred to the inner mitochondrial membrane to continue cardiolipin synthesis. Fourth, magnesium-dependent phosphatidate cytidylyltransferase catalyzes the conversion of PA into CDP-diacylglycerol. Fifth, CDP-diacylglycerol--glycerol-3-phosphate 3-phosphatidyltransferase synthesizes phosphatidylglycerophosphate (PGP). Sixth, phosphatidylglycerophosphatase and protein-tyrosine phosphatase dephosphorylates PGP to form phosphatidylglycerol (PG). Last, cardiolipin synthase catalyzes the synthesis of cardiolipin by transferring a phosphatidyl group from a second CDP-diacylglycerol to PG. It requires a divalent metal cation cofactor.

References
PMID 16678169, PMID 21173190, PMID 22409430, PMID 16460752, PMID 24549054, PMID 7772607, PMID 14702039, PMID 17974005